A KEGG organism pathway
Organism: Zymoseptoria tritici (Eukaryotes > Fungi > Ascomycetes > Dothideomycetes) (part 11 of 11)
Genes are placed on KEGG's reference pathway by orthology. The organism may not use every step.

## Further reactions
* D-Allose 6-phosphate <=> D-Allulose 6-phosphate (R09030, EC 5.3.1.6). Catalysed by ribose 5-phosphate isomerase B: RKIB.
* Linoleate <=> Phosphatidylcholine. Phosphatidylcholine + H2O <=> 1-Acyl-sn-glycero-3-phosphocholine + Linoleate (R07064, EC 3.1.1.4). Catalysed by TAG lipase / steryl ester hydrolase / phospholipase A2 / LPA acyltransferase: MYCGRDRAFT_86046; cytosolic phospholipase A2: MYCGRDRAFT_11011.
* Glutaminyl-tRNA <=> L-Glutamine. ATP + L-Glutamine + tRNA(Gln) <=> AMP + Diphosphate + Glutaminyl-tRNA (R03652, EC 6.1.1.18). Catalysed by glutaminyl-tRNA synthetase: MYCGRDRAFT_76205.
* 5,6-Dihydroxyindole <=> Indole-5,6-quinone. 2 5,6-Dihydroxyindole + Oxygen <=> 2 Indole-5,6-quinone + 2 H2O (R04884, EC 1.14.18.1). Catalysed by tyrosinase: TYR, MYCGRDRAFT_111476, MYCGRDRAFT_11769, MYCGRDRAFT_39869, MYCGRDRAFT_42698, MYCGRDRAFT_43919, MYCGRDRAFT_51282, MYCGRDRAFT_70129, MYCGRDRAFT_75965, MYCGRDRAFT_77890, MYCGRDRAFT_84703, MYCGRDRAFT_86183, MYCGRDRAFT_94308.
* Aminoacetone <=> Methylglyoxal. Aminoacetone + H2O + Oxygen <=> Methylglyoxal + Ammonia + Hydrogen peroxide (R02529, EC 1.4.3.21, 1.4.3.4). Catalysed by monoamine oxidase: MYCGRDRAFT_48401, MYCGRDRAFT_88816; primary-amine oxidase: MYCGRDRAFT_100462, MYCGRDRAFT_100872, MYCGRDRAFT_73347.
* Phylloquinone <=> Phylloquinol. Phylloquinone + NADH + H+ <=> Phylloquinol + NAD+ (R03816, EC 1.6.5.2). Catalysed by NAD(P)H dehydrogenase (quinone): MYCGRDRAFT_104294.
* Tryparedoxin <=> Tryparedoxin disulfide. 2'-Deoxyribonucleoside diphosphate + Tryparedoxin disulfide + H2O <=> Ribonucleoside diphosphate + Tryparedoxin (R08363, EC 1.17.4.1). Catalysed by ribonucleoside-diphosphate reductase subunit M1: MYCGRDRAFT_101786; ribonucleoside-diphosphate reductase subunit M2: MYCGRDRAFT_110972.
* Protein lysine <=> Protein N6-methyl-L-lysine. Protein lysine + S-Adenosyl-L-methionine <=> Protein N6-methyl-L-lysine + S-Adenosyl-L-homocysteine (R03875, EC 2.1.1.354, 2.1.1.355, 2.1.1.359, 2.1.1.360). Catalysed by [histone H3]-lysine4 N-trimethyltransferase ASH1L: MYCGRDRAFT_97419; [histone H3]-lysine9 N-trimethyltransferase SUV39H: SDG2411 (MYCGRDRAFT_107709); [histone H3]-lysine4 N-trimethyltransferase SETD1: SDG2403 (MYCGRDRAFT_10108); [histone H3]-lysine79 N-trimethyltransferase: DOT2401 (MYCGRDRAFT_23780); [histone H3]-lysine36 N-trimethyltransferase: SDG2404 (MYCGRDRAFT_20674).
* Protein N6-methyl-L-lysine <=> Protein N6,N6-dimethyl-L-lysine. S-Adenosyl-L-methionine + Protein N6-methyl-L-lysine <=> S-Adenosyl-L-homocysteine + Protein N6,N6-dimethyl-L-lysine (R04866, EC 2.1.1.354, 2.1.1.355, 2.1.1.359, 2.1.1.360, 2.1.1.362). Catalysed by [histone H3]-lysine4 N-trimethyltransferase ASH1L: MYCGRDRAFT_97419; [histone H3]-lysine9 N-trimethyltransferase SUV39H: SDG2411; [histone H3]-lysine4 N-trimethyltransferase SETD1: SDG2403; [histone H3]-lysine79 N-trimethyltransferase: DOT2401; [histone H4]-N-methyl-L-lysine20 N-methyltransferase: MYCGRDRAFT_85175; [histone H3]-lysine36 N-trimethyltransferase: SDG2404.
* Protein N6,N6-dimethyl-L-lysine <=> Protein N6,N6,N6-trimethyl-L-lysine. S-Adenosyl-L-methionine + Protein N6,N6-dimethyl-L-lysine <=> S-Adenosyl-L-homocysteine + Protein N6,N6,N6-trimethyl-L-lysine (R04867, EC 2.1.1.354, 2.1.1.355, 2.1.1.359, 2.1.1.360). Catalysed by [histone H3]-lysine4 N-trimethyltransferase ASH1L: MYCGRDRAFT_97419; [histone H3]-lysine9 N-trimethyltransferase SUV39H: SDG2411; [histone H3]-lysine4 N-trimethyltransferase SETD1: SDG2403; [histone H3]-lysine79 N-trimethyltransferase: DOT2401; [histone H3]-lysine36 N-trimethyltransferase: SDG2404.
* Glutaminyl-tRNA <=> L-Glutamyl-tRNA(Gln). Glutaminyl-tRNA + L-Glutamate + Orthophosphate + ADP <=> L-Glutamyl-tRNA(Gln) + L-Glutamine + ATP + H2O (R03905, EC 6.3.5.7). Catalysed by aspartyl-tRNA(Asn)/glutamyl-tRNA(Gln) amidotransferase subunit A: MYCGRDRAFT_23705; aspartyl-tRNA(Asn)/glutamyl-tRNA(Gln) amidotransferase subunit B: MYCGRDRAFT_109902.
* 3-Hydroxyisovaleryl-CoA <=> 3-Methylcrotonyl-CoA. 3-Hydroxyisovaleryl-CoA <=> 3-Methylcrotonyl-CoA + H2O (R04137, EC 4.2.1.17). Catalysed by enoyl-CoA hydratase: MYCGRDRAFT_38857.
* Globoside <=> alpha-D-Galactosyl-(1->4)-beta-D-galactosyl-(1->4)-beta-D-glucosyl-(1<->1)-ceramide. alpha-D-Galactosyl-(1->4)-beta-D-galactosyl-(1->4)-beta-D-glucosyl-(1<->1)-ceramide + N-Acetyl-D-galactosamine <=> Globoside + H2O (R04184, EC 3.2.1.52). Catalysed by hexosaminidase: NAG1.
* alpha-D-Galactosyl-(1->4)-beta-D-galactosyl-(1->4)-beta-D-glucosyl-(1<->1)-ceramide <=> Lactosylceramide. alpha-D-Galactosyl-(1->4)-beta-D-galactosyl-(1->4)-beta-D-glucosyl-(1<->1)-ceramide + H2O <=> D-Galactose + Lactosylceramide (R03618, EC 3.2.1.22). Catalysed by alpha-galactosidase: MgMEL1, GHY.
* (2S,3S)-3-Hydroxy-2-methylbutanoyl-CoA <=> 2-Methylacetoacetyl-CoA. (2S,3S)-3-Hydroxy-2-methylbutanoyl-CoA + NAD+ <=> 2-Methylacetoacetyl-CoA + NADH + H+ (R04203, EC 1.1.1.35). Catalysed by 3-hydroxyacyl-CoA dehydrogenase: MYCGRDRAFT_65829.
* (2S,3S)-3-Hydroxy-2-methylbutanoyl-CoA <=> 2-Methylbut-2-enoyl-CoA. (2S,3S)-3-Hydroxy-2-methylbutanoyl-CoA <=> 2-Methylbut-2-enoyl-CoA + H2O (R04204, EC 4.2.1.17). Catalysed by enoyl-CoA hydratase: MYCGRDRAFT_38857.
* 2-Methylbut-2-enoyl-CoA <=> (S)-2-Methylbutanoyl-CoA. (S)-2-Methylbutanoyl-CoA + Acceptor <=> 2-Methylbut-2-enoyl-CoA + Reduced acceptor (R03172, EC 1.3.8.5, 1.3.8.7). Catalysed by acyl-CoA dehydrogenase: MYCGRDRAFT_38075, MYCGRDRAFT_74688, MYCGRDRAFT_85738; short-chain 2-methylacyl-CoA dehydrogenase: MYCGRDRAFT_104112.
* 2-Aminoethylphosphonate <=> CMP-2-aminoethylphosphonate. CTP + 2-Aminoethylphosphonate <=> Diphosphate + CMP-2-aminoethylphosphonate (R04247, EC 2.7.7.14). Catalysed by ethanolamine-phosphate cytidylyltransferase: MYCGRDRAFT_88222.
* CMP-2-aminoethylphosphonate <=> Diacylglyceryl-2-aminoethylphosphonate. CMP-2-aminoethylphosphonate + 1,2-Diacyl-sn-glycerol <=> CMP + Diacylglyceryl-2-aminoethylphosphonate (R04920, EC 2.7.8.1). Catalysed by ethanolaminephosphotransferase: MYCGRDRAFT_111641, MYCGRDRAFT_72446.
* O-1-Alk-1-enyl-2-acyl-sn-glycero-3-phosphoethanolamine <=> 1-Alkenyl-2-acylglycerol. O-1-Alk-1-enyl-2-acyl-sn-glycero-3-phosphoethanolamine + CMP <=> 1-Alkenyl-2-acylglycerol + CDP-ethanolamine (R07384, EC 2.7.8.1). Catalysed by ethanolaminephosphotransferase: MYCGRDRAFT_111641, MYCGRDRAFT_72446.
* O-1-Alk-1-enyl-2-acyl-sn-glycero-3-phosphoethanolamine <=> 2-Acyl-1-(1-alkenyl)-sn-glycero-3-phosphate. O-1-Alk-1-enyl-2-acyl-sn-glycero-3-phosphoethanolamine + H2O <=> 2-Acyl-1-(1-alkenyl)-sn-glycero-3-phosphate + Ethanolamine (R07385, EC 3.1.4.4). Catalysed by phospholipase D1/2: MYCGRDRAFT_35527, MYCGRDRAFT_48706, MgPLD1.
* N-Acetyl-D-galactosaminyl-(N-acetylneuraminyl)-D-galactosyl-D-glucosylceramide <=> GM3. N-Acetyl-D-galactosaminyl-(N-acetylneuraminyl)-D-galactosyl-D-glucosylceramide + H2O <=> GM3 + N-Acetyl-D-galactosamine (R04586, EC 3.2.1.52). Catalysed by hexosaminidase: NAG1.
* 5-Hydroxyindoleacetaldehyde <=> 5-Hydroxyindoleacetate. 5-Hydroxyindoleacetaldehyde + NAD+ + H2O <=> 5-Hydroxyindoleacetate + H+ + NADH (R04903, EC 1.2.1.3). Catalysed by aldehyde dehydrogenase (NAD+): ALD1, MYCGRDRAFT_109704, ALD2, MYCGRDRAFT_41337, ALD3.
* 5-Hydroxykynurenamine <=> 4,6-Dihydroxyquinoline. 5-Hydroxykynurenamine + H2O + Oxygen <=> 4,6-Dihydroxyquinoline + Ammonia + Hydrogen peroxide + H2O (R04908, EC 1.4.3.4). Catalysed by monoamine oxidase: MYCGRDRAFT_48401, MYCGRDRAFT_88816.
* 5-Hydroxykynurenamine <=> 5-Hydroxykynurenine. 5-Hydroxykynurenamine + CO2 <=> 5-Hydroxykynurenine (R04909, EC 4.1.1.28). Catalysed by aromatic-L-amino-acid/L-tryptophan decarboxylase: MYCGRDRAFT_108932, MYCGRDRAFT_85159.
* Se-Methyl-L-selenocysteine <=> Methaneselenol. Se-Methyl-L-selenocysteine + H2O <=> Pyruvate + Ammonia + Methaneselenol (R09366, EC 4.4.1.1). Catalysed by cystathionine gamma-lyase: MYCGRDRAFT_32139.
* L-Selenocysteine <=> L-Selenocystathionine. O-Phosphorylhomoserine + L-Selenocysteine <=> L-Selenocystathionine + Orthophosphate (R04944, EC 2.5.1.48). Catalysed by cystathionine gamma-synthase: MYCGRDRAFT_106762, MYCGRDRAFT_87913.
* L-Selenocystathionine <=> Selenohomocysteine. L-Selenocystathionine + H2O <=> Selenohomocysteine + Ammonia + Pyruvate (R04941, EC 4.4.1.13). Catalysed by cysteine-S-conjugate beta-lyase: MYCGRDRAFT_109629.
* Selenohomocysteine <=> L-Selenomethionine. Selenohomocysteine + 5-Methyltetrahydropteroyltri-L-glutamate <=> L-Selenomethionine + Tetrahydropteroyltri-L-glutamate (R09365, EC 2.1.1.14). Catalysed by 5-methyltetrahydropteroyltriglutamate--homocysteine methyltransferase: MYCGRDRAFT_106395.
* L-Selenomethionine <=> Methaneselenol. L-Selenomethionine + H2O <=> Methaneselenol + Ammonia + 2-Oxobutanoate (R04770, EC 4.4.1.1). Catalysed by cystathionine gamma-lyase: MYCGRDRAFT_32139.
* L-Selenomethionine <=> Selenomethionyl-tRNA(Met). ATP + L-Selenomethionine + tRNA(Met) <=> AMP + Diphosphate + Selenomethionyl-tRNA(Met) (R04773, EC 6.1.1.10). Catalysed by methionyl-tRNA synthetase: MYCGRDRAFT_77226, MYCGRDRAFT_94266.
* L-Selenocysteine <=> L-Selenocystathionine. O-Succinyl-L-homoserine + L-Selenocysteine <=> L-Selenocystathionine + Succinate (R04946, EC 2.5.1.48). Catalysed by cystathionine gamma-synthase: MYCGRDRAFT_106762, MYCGRDRAFT_87913.
* GA2 <=> Lactosylceramide. GA2 + H2O <=> Lactosylceramide + N-Acetyl-D-galactosamine (R03492, EC 3.2.1.52). Catalysed by hexosaminidase: NAG1.
* trans-3-Chloroacrylic acid <=> trans-3-Chloroallyl aldehyde. trans-3-Chloroallyl aldehyde + H2O <=> trans-3-Chloroacrylic acid + 2 H+ (R05237, EC 1.2.1.3). Catalysed by aldehyde dehydrogenase (NAD+): ALD1, MYCGRDRAFT_109704, ALD2, MYCGRDRAFT_41337, ALD3.
* trans-3-Chloroallyl aldehyde <=> trans-3-Chloro-2-propene-1-ol. trans-3-Chloro-2-propene-1-ol + NAD+ <=> trans-3-Chloroallyl aldehyde + NADH + H+ (R05233, EC 1.1.1.1). Catalysed by S-(hydroxymethyl)glutathione dehydrogenase / alcohol dehydrogenase: MYCGRDRAFT_54449; alcohol dehydrogenase, propanol-preferring: MYCGRDRAFT_101210, MYCGRDRAFT_102841, MYCGRDRAFT_16721, MYCGRDRAFT_60749, MYCGRDRAFT_67342, MYCGRDRAFT_71659.
* cis-3-Chloroacrylic acid <=> cis-3-Chloroallyl aldehyde. cis-3-Chloroallyl aldehyde + H2O <=> cis-3-Chloroacrylic acid + 2 H+ (R05238, EC 1.2.1.3). Catalysed by aldehyde dehydrogenase (NAD+): ALD1, MYCGRDRAFT_109704, ALD2, MYCGRDRAFT_41337, ALD3.
* cis-3-Chloroallyl aldehyde <=> cis-3-Chloro-2-propene-1-ol. cis-3-Chloro-2-propene-1-ol + NAD+ <=> cis-3-Chloroallyl aldehyde + NADH + H+ (R05234, EC 1.1.1.1). Catalysed by S-(hydroxymethyl)glutathione dehydrogenase / alcohol dehydrogenase: MYCGRDRAFT_54449; alcohol dehydrogenase, propanol-preferring: MYCGRDRAFT_101210, MYCGRDRAFT_102841, MYCGRDRAFT_16721, MYCGRDRAFT_60749, MYCGRDRAFT_67342, MYCGRDRAFT_71659.
* Chloroacetic acid <=> Chloroacetaldehyde. Chloroacetaldehyde + NAD+ + H2O <=> Chloroacetic acid + NADH + H+ (R05286, EC 1.2.1.3). Catalysed by aldehyde dehydrogenase (NAD+): ALD1, MYCGRDRAFT_109704, ALD2, MYCGRDRAFT_41337, ALD3.
* 1-Phosphatidyl-1D-myo-inositol 3,5-bisphosphate <=> 1-Phosphatidyl-1D-myo-inositol 3-phosphate. ATP + 1-Phosphatidyl-1D-myo-inositol 3-phosphate <=> ADP + 1-Phosphatidyl-1D-myo-inositol 3,5-bisphosphate (R05802, EC 2.7.1.150). Catalysed by 1-phosphatidylinositol-3-phosphate 5-kinase: MYCGRDRAFT_41102.
* L-Allothreonine <=> Glycine. L-Allothreonine <=> Glycine + Acetaldehyde (R06171, EC 4.1.2.48). Catalysed by threonine aldolase: MYCGRDRAFT_66750.
* 15(S)-HPETE <=> Arachidonate. Arachidonate + Oxygen <=> 15(S)-HPETE (R01593, EC 1.13.11.33). Catalysed by arachidonate 15-lipoxygenase (second type) / 8-lipoxygenase (S-type): MYCGRDRAFT_12169.
* D-Arabitol <=> D-Ribulose. D-Arabitol + NAD+ <=> D-Ribulose + NADH + H+ (R07134, EC 1.1.1.250). Catalysed by D-arabinitol 2-dehydrogenase: MYCGRDRAFT_103760.
* D-Sorbitol <=> L-Sorbose. D-Sorbitol + NADP+ <=> L-Sorbose + NADPH + H+ (R07346, EC 1.1.1.289). Catalysed by sorbose reductase: MYCGRDRAFT_64923, MYCGRDRAFT_74599, MYCGRDRAFT_84831.
* 1-(1-Alkenyl)-sn-glycero-3-phosphoethanolamine <=> O-1-Alk-1-enyl-2-acyl-sn-glycero-3-phosphoethanolamine. O-1-Alk-1-enyl-2-acyl-sn-glycero-3-phosphoethanolamine + H2O <=> 1-(1-Alkenyl)-sn-glycero-3-phosphoethanolamine + Carboxylate (R07379, EC 3.1.1.4). Catalysed by TAG lipase / steryl ester hydrolase / phospholipase A2 / LPA acyltransferase: MYCGRDRAFT_86046; cytosolic phospholipase A2: MYCGRDRAFT_11011.
* (R)-Lipoate <=> Lipoyl-AMP. ATP + (R)-Lipoate <=> Diphosphate + Lipoyl-AMP (R07770, EC 6.3.1.20). Catalysed by lipoate---protein ligase: MYCGRDRAFT_50623.
* Phosphatidylinositol-3,4,5-trisphosphate <=> 1-Phosphatidyl-1D-myo-inositol 3,4-bisphosphate. Phosphatidylinositol-3,4,5-trisphosphate + H2O <=> 1-Phosphatidyl-1D-myo-inositol 3,4-bisphosphate + Orthophosphate (R09827, EC 3.1.3.36). Catalysed by inositol polyphosphate 5-phosphatase INPP5B/F: MYCGRDRAFT_74724; synaptojanin: MYCGRDRAFT_74214.
* Linamarin <=> Acetone cyanohydrin. Linamarin + H2O <=> Acetone cyanohydrin + beta-D-Glucose (R10040, EC 3.2.1.21). Catalysed by beta-glucosidase: MgBGL3; beta-glucosidase: MgBLGl7, MgBGL10, MgBGL9, MgBGL11, MgBGL12, MgBGL4, MgBGL6, BTG, MgBGL2, MgBGL13, MgBGL1, MgBgl8.
* Propan-2-ol <=> Acetone. Propan-2-ol + NAD+ <=> Acetone + NADH + H+ (R10703, EC 1.1.1.-). Catalysed by alcohol dehydrogenase: MYCGRDRAFT_100052.
* (2-Amino-1-hydroxyethyl)phosphonate <=> Glycine. (2-Amino-1-hydroxyethyl)phosphonate + Oxygen <=> Glycine + Orthophosphate (R10722, EC 1.13.11.78). Catalysed by 2-amino-1-hydroxyethylphosphonate dioxygenase (glycine-forming): MYCGRDRAFT_104600, MYCGRDRAFT_96870.
* L-Rhamnose <=> L-Rhamnono-1,4-lactone. L-Rhamnose + NADP+ <=> L-Rhamnono-1,4-lactone + NADPH + H+ (R10788, EC 1.1.1.377, 1.1.1.378). Catalysed by L-rhamnose 1-dehydrogenase: MYCGRDRAFT_83548.
* Very-long-chain (3R)-3-hydroxyacyl-CoA <=> Very-long-chain 3-oxoacyl-CoA. Very-long-chain (3R)-3-hydroxyacyl-CoA + NADP+ <=> Very-long-chain 3-oxoacyl-CoA + NADPH + H+ (R10826, EC 1.1.1.330). Catalysed by 17beta-estradiol 17-dehydrogenase / very-long-chain 3-oxoacyl-CoA reductase: MYCGRDRAFT_42395, MYCGRDRAFT_72043.
* Very-long-chain (3R)-3-hydroxyacyl-CoA <=> Very-long-chain trans-2,3-dehydroacyl-CoA. Very-long-chain (3R)-3-hydroxyacyl-CoA <=> Very-long-chain trans-2,3-dehydroacyl-CoA + H2O (R10827, EC 4.2.1.134). Catalysed by very-long-chain (3R)-3-hydroxyacyl-CoA dehydratase: MYCGRDRAFT_87635.
* L-Allothreonine <=> L-2-Amino-3-oxobutanoic acid. L-Allothreonine + NADP+ <=> L-2-Amino-3-oxobutanoic acid + NADPH + H+ (R10851, EC 1.1.1.381). Catalysed by 3-hydroxy acid dehydrogenase / malonic semialdehyde reductase: MYCGRDRAFT_87434.
* 1-Phosphatidyl-1D-myo-inositol 3,5-bisphosphate <=> 1-Phosphatidyl-1D-myo-inositol 5-phosphate. 1-Phosphatidyl-1D-myo-inositol 3,5-bisphosphate + H2O <=> 1-Phosphatidyl-1D-myo-inositol 5-phosphate + Orthophosphate (R10928, EC 3.1.3.95). Catalysed by myotubularin-related protein 6/7/8: MYCGRDRAFT_21242.
* (S)-2-Aminobutanoate <=> 2-Oxobutanoate. (S)-2-Aminobutanoate + 2-Oxoglutarate <=> 2-Oxobutanoate + L-Glutamate (R10991, EC 2.6.1.42). Catalysed by branched-chain amino acid aminotransferase: MYCGRDRAFT_43805, MYCGRDRAFT_50597, MYCGRDRAFT_66888, MYCGRDRAFT_73969.
* (S)-2-Aminobutanoate <=> gamma-L-Glutamyl-L-2-aminobutyrate. ATP + L-Glutamate + (S)-2-Aminobutanoate <=> ADP + Orthophosphate + gamma-L-Glutamyl-L-2-aminobutyrate (R10993, EC 6.3.2.2). Catalysed by glutamate---cysteine ligase catalytic subunit: MYCGRDRAFT_107644; glutamate---cysteine ligase regulatory subunit: MYCGRDRAFT_66652.
* gamma-L-Glutamyl-L-2-aminobutyrate <=> Ophthalmate. ATP + gamma-L-Glutamyl-L-2-aminobutyrate + Glycine <=> ADP + Orthophosphate + Ophthalmate (R10994, EC 6.3.2.3). Catalysed by glutathione synthase: MYCGRDRAFT_74536.
* L-Rhamnose <=> L-Rhamnono-1,4-lactone. L-Rhamnose + NAD+ <=> L-Rhamnono-1,4-lactone + NADH + H+ (R10995, EC 1.1.1.378). Catalysed by L-rhamnose 1-dehydrogenase: MYCGRDRAFT_83548.
* (R)-Lipoate <=> Enzyme N6-(lipoyl)lysine. ATP + (R)-Lipoate + [Lipoyl-carrier protein]-L-lysine <=> Protein N6-(lipoyl)lysine + AMP + Diphosphate (R11143, EC 6.3.1.20). Catalysed by lipoate---protein ligase: MYCGRDRAFT_50623.
* Isomaltose <=> D-Glucose. Isomaltose + H2O <=> alpha-D-Glucose + D-Glucose (R01718, EC 3.2.1.10). Catalysed by oligo-1,6-glucosidase: MgAMY6, MgAGL1, MgAMY1.
* 1-Phosphatidyl-1D-myo-inositol 3,5-bisphosphate <=> 1-Phosphatidyl-1D-myo-inositol 3-phosphate. 1-Phosphatidyl-1D-myo-inositol 3,5-bisphosphate + H2O <=> 1-Phosphatidyl-1D-myo-inositol 3-phosphate + Orthophosphate (R12124, EC 3.1.3.-). Catalysed by phosphatidylinositol 3,5-bisphosphate 5-phosphatase: MgFIG4 (MYCGRDRAFT_47228).
* Polyprenol <=> Dolichol. Dolichol + NADP+ <=> Polyprenol + NADPH + H+ (R12299, EC 1.3.1.94). Catalysed by 3-oxo-5-alpha-steroid 4-dehydrogenase 3 / polyprenol reductase: MYCGRDRAFT_40170.
* Dolichal <=> ditrans,polycis-Polyprenal. Dolichal + NADP+ <=> ditrans,polycis-Polyprenal + NADPH + H+ (R13444, EC 1.3.1.94). Catalysed by 3-oxo-5-alpha-steroid 4-dehydrogenase 3 / polyprenol reductase: MYCGRDRAFT_40170.
* (R)-Lipoate <=> Lipoylprotein. ATP + (R)-Lipoate + Glycine cleavage system H <=> Lipoylprotein + AMP + Diphosphate (R12433, EC 6.3.1.20). Catalysed by lipoate---protein ligase: MYCGRDRAFT_50623.
* Dihydrolipoate <=> Dihydrolipoyl-AMP. ATP + Dihydrolipoate <=> Dihydrolipoyl-AMP + Diphosphate (R12434). Catalysed by lipoate---protein ligase: MYCGRDRAFT_50623.
* C22972 <=> C22966 + Hexadecanoic acid. C22972 + H2O <=> C22966 + Hexadecanoic acid (R12687, EC 3.-.-.-). Catalysed by GPI inositol-deacylase: MYCGRDRAFT_76218.
* C22966 <=> C22967. C22966 + H2O <=> C22967 + Unsaturated fatty acid (R13395, EC 3.1.1.-). Catalysed by post-GPI attachment to proteins factor 3: MYCGRDRAFT_70164.
* Daidzin <=> Daidzein. Daidzin + H2O <=> Daidzein + beta-D-Glucose (R13051, EC 3.2.1.21). Catalysed by beta-glucosidase: MgBLGl7, MgBGL10, MgBGL9, MgBGL11, MgBGL12, MgBGL4, MgBGL6, BTG, MgBGL2, MgBGL13, MgBGL1, MgBgl8.
* beta-D-Fructose 2,6-bisphosphate <=> D-Fructose 6-phosphate. ATP + D-Fructose 6-phosphate <=> ADP + beta-D-Fructose 2,6-bisphosphate (R13202, EC 2.7.1.105). Catalysed by 6-phosphofructo-2-kinase: MYCGRDRAFT_87842.
* Acyl-[acyl-carrier protein] + Malonyl-[acyl-carrier protein] <=> 3-Oxoacyl-[acyl-carrier protein] + CO2 + Acyl-carrier protein (R02768, EC 2.3.1.179). Catalysed by 3-oxoacyl-[acyl-carrier-protein] synthase II: KSD2.

## Other genes on the map
* MYCGRDRAFT_75376: hypothetical protein [K00411; EC 7.1.1.8]
* MYCGRDRAFT_60824: cytochrome c1 [K00413]
* MYCGRDRAFT_101464: hypothetical protein [K00415]
* MYCGRDRAFT_108469: hypothetical protein [K00416]
* MYCGRDRAFT_77325: hypothetical protein [K00417]
* MYCGRDRAFT_66030: hypothetical protein [K00418]
* MYCGRDRAFT_104853: hypothetical protein [K00419]
* MYCGRDRAFT_80591: hypothetical protein [K00507; EC 1.14.19.1]
* MYCGRDRAFT_59052: H(+)-exporting P2-type ATPase [K01535; EC 7.1.2.1]
* MYCGRDRAFT_66746: hypothetical protein [K01549]
* MYCGRDRAFT_102469: ATP synthase subunit 4, mitochondrial [K02127]
* MYCGRDRAFT_103595: hypothetical protein [K02128]
* MYCGRDRAFT_46255: hypothetical protein [K02128]
* MYCGRDRAFT_102837: F1F0 ATP synthase subunit alpha [K02132]
* MYCGRDRAFT_103505: ATP synthase F1-sector subunit beta [K02133; EC 7.1.2.2]
* MYCGRDRAFT_104198: hypothetical protein [K02134]
* MYCGRDRAFT_82439: hypothetical protein [K02135]
* MYCGRDRAFT_80934: hypothetical protein [K02136]
* MYCGRDRAFT_102585: ATP synthase subunit 5, mitochondrial [K02137]
* MYCGRDRAFT_102541: F1F0 ATP synthase subunit d [K02138]
* MYCGRDRAFT_62661: F1F0 ATP synthase subunit f [K02139]
* MYCGRDRAFT_107003: hypothetical protein [K02140]
* MYCGRDRAFT_69273: hypothetical protein [K02141]
* MYCGRDRAFT_106475: hypothetical protein [K02142]
* MYCGRDRAFT_80959: hypothetical protein [K02143]
* MYCGRDRAFT_98901: hypothetical protein [K02144]
* MYCGRDRAFT_46697: hypothetical protein [K02145; EC 7.1.2.2]
* MYCGRDRAFT_65322: hypothetical protein [K02146]
* MYCGRDRAFT_71411: v-type proton ATPase subunit B [K02147]
* MYCGRDRAFT_67138: hypothetical protein [K02148]
* MYCGRDRAFT_101240: hypothetical protein [K02149]
* MYCGRDRAFT_58858: hypothetical protein [K02150]
* MYCGRDRAFT_72141: hypothetical protein [K02151]
* MYCGRDRAFT_102202: hypothetical protein [K02152]
* MYCGRDRAFT_40224: hypothetical protein [K02153]
* MYCGRDRAFT_69748: hypothetical protein [K02154]
* MYCGRDRAFT_54447: hypothetical protein [K02155]
* MYCGRDRAFT_67205: hypothetical protein [K02258]
* MYCGRDRAFT_76293: hypothetical protein [K02263]
* MYCGRDRAFT_45721: hypothetical protein [K02264]
* MYCGRDRAFT_102012: hypothetical protein [K02265]
* MYCGRDRAFT_64667: hypothetical protein [K02266]
* MYCGRDRAFT_53984: hypothetical protein [K02267]
* MYCGRDRAFT_31400: hypothetical protein [K02269]
* MYCGRDRAFT_82889: hypothetical protein [K02272]
* MYCGRDRAFT_51270: hypothetical protein [K03372; EC 2.3.1.-]
* MYCGRDRAFT_101277: hypothetical protein [K03661]
* MYCGRDRAFT_107974: hypothetical protein [K03885; EC 1.6.5.9]
* MYCGRDRAFT_110654: hypothetical protein [K03885; EC 1.6.5.9]
* MYCGRDRAFT_74173: hypothetical protein [K03885; EC 1.6.5.9]
* MYCGRDRAFT_76066: hypothetical protein [K03885; EC 1.6.5.9]
* MYCGRDRAFT_87601: hypothetical protein [K03937]
* MYCGRDRAFT_40414: hypothetical protein [K03938]
* MYCGRDRAFT_110313: hypothetical protein [K03939]
* MYCGRDRAFT_104644: hypothetical protein [K03949]
* MYCGRDRAFT_105540: hypothetical protein [K03950]
* MYCGRDRAFT_76276: hypothetical protein [K03952]
* MYCGRDRAFT_50126: hypothetical protein [K03953]
* ACP1 (MYCGRDRAFT_43420): ACP1 mitochondrial matrix acyl carrier protein [K03955]
* MYCGRDRAFT_19626: hypothetical protein [K03959]
* MYCGRDRAFT_98472: hypothetical protein [K03963]
* MYCGRDRAFT_104178: hypothetical protein [K03964]
* MYCGRDRAFT_29525: hypothetical protein [K03965]
* MYCGRDRAFT_49312: hypothetical protein [K05289]
* MYCGRDRAFT_30209: hypothetical protein [K05290]
* MYCGRDRAFT_104160: hypothetical protein [K05291]
* MYCGRDRAFT_89224: hypothetical protein [K05292]
* MYCGRDRAFT_71895: hypothetical protein [K05293]
* MYCGRDRAFT_33485: mannan polymerase complex subunit MNN9 [K05529; EC 2.4.1.232]
* MYCGRDRAFT_107800: hypothetical protein [K05531; EC 2.4.1.-]
* MYCGRDRAFT_89653: hypothetical protein [K05532; EC 2.4.1.-]
* MYCGRDRAFT_75699: hypothetical protein [K05533; EC 2.4.1.-]
* MYCGRDRAFT_49251: hypothetical protein [K05535; EC 2.4.1.-]
* MYCGRDRAFT_100120: cytochrome c [K08738]
* MYCGRDRAFT_82666: hypothetical protein [K11353]
* MYCGRDRAFT_107052: hypothetical protein [K19029; EC 2.7.1.105, 3.1.3.46]
* MYCGRDRAFT_48593: hypothetical protein [K19030; EC 2.7.1.105, 3.1.3.46]
* MYCGRDRAFT_77239: hypothetical protein [K19200]
* MYCGRDRAFT_72662: hypothetical protein [K21830; EC 3.1.3.75]
* MYCGRDRAFT_45397: hypothetical protein [K22337]
* MYCGRDRAFT_101437: hypothetical protein [K22993; EC 1.14.19.6, 1.14.19.-]
* MYCGRDRAFT_50100: hypothetical protein [K25162]

Name of this pathway: Metabolic pathways - Zymoseptoria tritici
KEGG pathway ztr01100

## Modules complete in this genome
* Valine/isoleucine biosynthesis, pyruvate => valine / 2-oxobutanoate => isoleucine (M00019)
* Serine biosynthesis, glycerate-3P => serine (M00020)
* Shikimate pathway, phosphoenolpyruvate + erythrose-4P => chorismate (M00022)
* Tryptophan biosynthesis, chorismate => tryptophan (M00023)
* Phenylalanine biosynthesis, chorismate => phenylpyruvate => phenylalanine (M00024)
* Tyrosine biosynthesis, chorismate => HPP => tyrosine (M00025)
* GABA (gamma-Aminobutyrate) shunt (M00027)
* C10-C20 isoprenoid biosynthesis, non-plant eukaryotes (M00367)
* Histidine biosynthesis, PRPP => histidine (M00026)
* Lysine biosynthesis, AAA pathway, 2-oxoglutarate => 2-aminoadipate => lysine (M00030)
* Ubiquinone biosynthesis, eukaryotes, 4-hydroxybenzoate + polyprenyl-PP => ubiquinone (M00128)
* Adenine ribonucleotide biosynthesis, IMP => ADP,ATP (M00049)
* Guanine ribonucleotide biosynthesis, IMP => GDP,GTP (M00050)
* Pyrimidine ribonucleotide biosynthesis, UMP => UDP/UTP,CDP/CTP (M00052)
* Polyamine biosynthesis, arginine => ornithine => putrescine (M00134)
* Formaldehyde assimilation, xylulose monophosphate pathway (M00344)
* Deoxyribonucleotide biosynthesis, ADP/GDP/CDP/UDP => dATP/dGTP/dCTP/dUTP (M00053)
* Leucine degradation, leucine => acetoacetate + acetyl-CoA (M00036)
* beta-Oxidation, acyl-CoA synthesis (M00086)
* C1-unit interconversion, eukaryotes (M00141)
* N-glycan precursor biosynthesis (M00055)
* Cysteine biosynthesis, homocysteine + serine => cysteine (M00338)
* NADH dehydrogenase (ubiquinone) Fe-S protein/flavoprotein complex, mitochondria (M00143)
* Succinate dehydrogenase (ubiquinone) (M00148)
* Citrate cycle, first carbon oxidation, oxaloacetate => 2-oxoglutarate (M00010)
* Citrate cycle, second carbon oxidation, 2-oxoglutarate => oxaloacetate (M00011)
* Glyoxylate cycle (M00012)
* Glycolysis, core module involving three-carbon compounds (M00002)
* Gluconeogenesis, oxaloacetate => fructose-6P (M00003)
* Pentose phosphate pathway (Pentose phosphate cycle) (M00004)
* PRPP biosynthesis, ribose-5P => PRPP (M00005)
* Lysine biosynthesis, 2-oxoglutarate => 2-oxoadipate (M00433)
* Pentose phosphate pathway, oxidative phase, glucose-6P => ribulose-5P (M00006)
* Glycolysis (Embden-Meyerhof pathway), glucose => pyruvate (M00001)
* Glutathione biosynthesis, glutamate => glutathione (M00118)
* Fatty acid elongation in endoplasmic reticulum (M00415)
* Pentose phosphate pathway, non-oxidative phase, fructose-6P => ribose-5P (M00007)
* Citrate cycle (TCA cycle, Krebs cycle) (M00009)
* Malonate semialdehyde pathway, propanoyl-CoA => acetyl-CoA (M00013)
* Proline biosynthesis, glutamate => proline (M00015)
* Methionine biosynthesis, aspartate => homoserine => methionine (M00017)
* Threonine biosynthesis, aspartate => homoserine => threonine (M00018)
* Biotin biosynthesis, pimeloyl-ACP/CoA => biotin (M00123)
* C5 isoprenoid biosynthesis, mevalonate pathway (M00095)
* Lycopene biosynthesis, geranylgeranyl-PP => lycopene (M00097)
* Acylglycerol degradation (M00098)
* Sphingosine biosynthesis (M00099)
* Sphingosine degradation (M00100)
* Assimilatory sulfate reduction, sulfate => H2S (M00176)
* UDP-Glc biosynthesis, Glc => UDP-Glc (M00549)
* Glycine cleavage system (M00621)
* Galactose degradation, Leloir pathway, galactose => alpha-D-glucose-1P (M00632)
* Assimilatory nitrate reduction, nitrate => ammonia (M00531)
* UDP-Gal biosynthesis, Gal => UDP-Gal (M00554)
* N-glycosylation by oligosaccharyltransferase (M00072)
* N-glycan precursor trimming (M00073)
* Isoleucine biosynthesis, threonine => 2-oxobutanoate => isoleucine (M00570)
* Leucine biosynthesis, 2-oxoisovalerate => 2-oxoisocaproate (M00432)
* Fatty acid biosynthesis, initiation (M00082)
* Fatty acid biosynthesis, elongation (M00083)
* Pyruvate oxidation, pyruvate => acetyl-CoA (M00307)
* beta-Oxidation (M00087)
* Triacylglycerol biosynthesis (M00089)
* Phosphatidylcholine (PC) biosynthesis, PE => PC (M00091)
* Phosphatidylethanolamine (PE) biosynthesis, ethanolamine => PE (M00092)
* Phosphatidylethanolamine (PE) biosynthesis, PA => PS => PE (M00093)
* Ceramide biosynthesis (M00094)
* Heme biosynthesis, animals and fungi, glycine => heme (M00868)
* Arginine biosynthesis, ornithine => arginine (M00844)
* Glycogen degradation, glycogen => glucose-6P (M00855)
* Glycogen biosynthesis, glucose-1P => glycogen/starch (M00854)
* Lipoic acid biosynthesis, eukaryotes, octanoyl-ACP => dihydrolipoyl-H (M00882)
* UDP-GlcNAc biosynthesis, eukaryotes, Fru-6P => UDP-GlcNAc (M00892)
* Pyrimidine deoxyribonucleotide biosynthesis, UDP => dTTP (M00938)
* Pantothenate biosynthesis, 2-oxoisovalerate/spermine => pantothenate (M00913)
* Adenine ribonucleotide degradation, AMP => Urate (M00958)
* NAD biosynthesis, tryptophan => quinolinate => NAD (M00912)
* Pyridoxal phosphate biosynthesis, R5P + glyceraldehyde-3P + glutamine => pyridoxal-P (M00916)
* Ergothioneine biosynthesis, fungi, histidine => ergothioneine (M01061)
* Ferricrocin biosynthesis, ornithine => ferricrocin (M01070)
* UDP-Galf biosynthesis, UDP-Glc => UDP-Galf (M01004)
* GDP-Man biosynthesis, Man => GDP-Man (M01015)
* GDP-Man biosynthesis, Fru-6P => GDP-Man (M01000)
* Neurosporaxanthin biosynthesis, fungi, lycopene => neurosporaxanthin (M01042)

## Related pathways
* Glycolysis / Gluconeogenesis; Citrate cycle (TCA cycle); Pentose phosphate pathway; Pentose and glucuronate interconversions; Fructose and mannose metabolism; Galactose metabolism; Ascorbate and aldarate metabolism; Fatty acid biosynthesis; Fatty acid elongation; Fatty acid degradation; Cutin, suberine and wax biosynthesis; Steroid biosynthesis; Ubiquinone and other terpenoid-quinone biosynthesis; Oxidative phosphorylation; Arginine biosynthesis; Purine metabolism; Caffeine metabolism; Pyrimidine metabolism; Alanine, aspartate and glutamate metabolism; Aflatoxin biosynthesis; Glycine, serine and threonine metabolism; Monobactam biosynthesis; Cysteine and methionine metabolism; Valine, leucine and isoleucine degradation; Valine, leucine and isoleucine biosynthesis; Lysine biosynthesis; Lysine degradation; Penicillin and cephalosporin biosynthesis; Arginine and proline metabolism; Carbapenem biosynthesis; Histidine metabolism; Tyrosine metabolism; Phenylalanine metabolism; Tryptophan metabolism; Phenylalanine, tyrosine and tryptophan biosynthesis; Staurosporine biosynthesis; beta-Alanine metabolism; Taurine and hypotaurine metabolism; Phosphonate and phosphinate metabolism; Selenocompound metabolism; Cyanoamino acid metabolism; D-Amino acid metabolism; Glutathione metabolism; Starch and sucrose metabolism; N-Glycan biosynthesis; Other glycan degradation; Various types of N-glycan biosynthesis; Other types of O-glycan biosynthesis; Mannose type O-glycan biosynthesis; Amino sugar and nucleotide sugar metabolism; Glycosaminoglycan degradation; Glycerolipid metabolism; Inositol phosphate metabolism; Glycosylphosphatidylinositol (GPI)-anchor biosynthesis; Glycerophospholipid metabolism; Ether lipid metabolism; Arachidonic acid metabolism; alpha-Linolenic acid metabolism; Sphingolipid metabolism; Glycosphingolipid biosynthesis - globo and isoglobo series; Glycosphingolipid biosynthesis - ganglio series; Pyruvate metabolism; Glyoxylate and dicarboxylate metabolism; Propanoate metabolism; Butanoate metabolism; C5-Branched dibasic acid metabolism; One carbon pool by folate; Methane metabolism; Carbon fixation by Calvin cycle; Thiamine metabolism; Riboflavin metabolism; Vitamin B6 metabolism; Nicotinate and nicotinamide metabolism; Pantothenate and CoA biosynthesis; Biotin metabolism; Lipoic acid metabolism; Folate biosynthesis; Porphyrin metabolism; Terpenoid backbone biosynthesis; Diterpenoid biosynthesis; Carotenoid biosynthesis; Sesquiterpenoid and triterpenoid biosynthesis; Nitrogen metabolism; Sulfur metabolism; Biosynthesis of various plant secondary metabolites; Biosynthesis of unsaturated fatty acids
